Pathway: RNA degradation - Burkholderia sp. CCGE1003
KEGG pathway bgf03018
Organism: Burkholderia sp. CCGE1003 (Prokaryotes > Bacteria > Betaproteobacteria > Burkholderia)
Genes are placed on KEGG's reference pathway by orthology. The organism may not use every step.
Class: Genetic Information Processing > Folding, sorting and degradation

The correct processing, quality control and turnover of cellular RNA molecules are critical to many aspects in the expression of genetic information. In eukaryotes, two major pathways of mRNA decay exist and both pathways are initiated by poly(A) shortening of the mRNA. In the 5' to 3' pathway, this is followed by decapping which then permits the 5' to 3' exonucleolytic degradation of transcripts. In the 3' to 5' pathway, the exosome, a large multisubunit complex, plays a key role. The exosome exists in archaeal cells, too. In bacteria, endoribonuclease E, a key enzyme involved in RNA decay and processing, organizes a protein complex called degradosome. RNase E or R interacts with the phosphate-dependent exoribonuclease polynucleotide phosphorylase, DEAD-box helicases, and additional factors in the RNA-degrading complex.

## Genes
* BC1003_3030: NUDIX hydrolase [K08311; EC 3.6.1.-]
* BC1003_2530: ribonuclease, Rne/Rng family [K08300; EC 3.1.26.12]
* BC1003_1185: enolase [K01689; EC 4.2.1.11]
* BC1003_2324: polyribonucleotide nucleotidyltransferase [K00962; EC 2.7.7.8]
* BC1003_2897: DEAD/DEAH box helicase domain protein [K11927; EC 5.6.2.7]
* BC1003_1033: DEAD/DEAH box helicase domain protein [K11927; EC 5.6.2.7]
* BC1003_1420: ribonuclease R [K12573; EC 3.1.13.1]
* BC1003_3247: ATP-dependent DNA helicase RecQ [K03654; EC 5.6.2.4]
* BC1003_4067: ATP-dependent DNA helicase, RecQ family [K03654; EC 5.6.2.4]
* BC1003_1537: transcription termination factor Rho [K03628]
* BC1003_0464: chaperone protein DnaK [K04043]
* BC1003_0734: chaperonin GroEL [K04077; EC 5.6.1.7]
* BC1003_4949: chaperonin GroEL [K04077; EC 5.6.1.7]
* BC1003_4743: chaperonin GroEL [K04077; EC 5.6.1.7]
* BC1003_1964: RNA chaperone Hfq [K03666]
* BC1003_1209: RNA chaperone Hfq [K03666]
* BC1003_2461: Polyphosphate kinase [K00937; EC 2.7.4.1]
* BC1003_5097: protein of unknown function DUF344 [K22468; EC 2.7.4.34]
* BC1003_0470: poly(A) polymerase [K00970; EC 2.7.7.19]
